Lysine metabolism in an organism or community that the file does not name
Subsystem of iHQW-TK_v2 (1) (AlCenme1/SM-GSMM-H.walsbyi), a genome-scale metabolic model of an organism or community that the file does not name. It holds 4 reactions and 1 gene.
The model file names no subsystems; reactions are grouped by the subsystem or pathway that their identifiers have in BiGG, VMH, KEGG or MetaCyc, so a group may be only a fragment of its pathway.

1. 5-aminopentanoate:2-oxoglutarate aminotransferase, EC 2.6.1.48, 2.1.1.1
   5-Aminopentanoate + 2-Oxoglutarate ⇌ L-Glutamate + 5-Oxopentanoate  (cytosol)

2. Glutarate-semialdehyde:NAD+ oxidoreductase, EC 1.2.1.20, 1.1.1.1
   H2O + NAD+ + 5-Oxopentanoate ⇌ Glutarate + 2 H+ + NADH  (cytosol)

3. Glutaryl-CoA synthetase, EC 6.2.1.6
   ATP + CoA + Glutarate → ADP + Glutaryl-CoA mitochondria + Phosphate  (cytosol)
   Genes: sucD

4. Lysine racemase, EC 5.1.1.5
   L-Lysine ⇌ D-Lysine  (cytosol)